# Cardiolipin Biosynthesis CL(8:0/13:0/13:0/i-16:0) (SMP0227536)

Organism: Homo sapiens
Category: Metabolite Pathway / Metabolic

## Description
Cardiolipin (CL) is an important component of the inner mitochondrial membrane where it constitutes about 20% of the total lipid composition. It is essential for the optimal function of numerous enzymes that are involved in mitochondrial energy metabolism (Wikipedia). Cardiolipin biosynthesis occurs mainly in the mitochondria, but there also exists an alternative synthesis route for CDP-diacylglycerol that takes place in the endoplasmic reticulum. This second route may supplement this pathway. All membrane-localized enzymes are coloured dark green in the image. First, dihydroxyacetone phosphate (or glycerone phosphate) from glycolysis is used by the cytosolic enzyme glycerol-3-phosphate dehydrogenase [NAD(+)] to synthesize sn-glycerol 3-phosphate. Second, the mitochondrial outer membrane enzyme glycerol-3-phosphate acyltransferase esterifies an acyl-group to the sn-1 position of sn-glycerol 3-phosphate to form 1-acyl-sn-glycerol 3-phosphate (lysophosphatidic acid or LPA). Third, the enzyme 1-acyl-sn-glycerol-3-phosphate acyltransferase converts LPA into phosphatidic acid (PA or 1,2-diacyl-sn-glycerol 3-phosphate) by esterifying an acyl-group to the sn-2 position of the glycerol backbone. PA is then transferred to the inner mitochondrial membrane to continue cardiolipin synthesis. Fourth, magnesium-dependent phosphatidate cytidylyltransferase catalyzes the conversion of PA into CDP-diacylglycerol. Fifth, CDP-diacylglycerol--glycerol-3-phosphate 3-phosphatidyltransferase synthesizes phosphatidylglycerophosphate (PGP). Sixth, phosphatidylglycerophosphatase and protein-tyrosine phosphatase dephosphorylates PGP to form phosphatidylglycerol (PG). Last, cardiolipin synthase catalyzes the synthesis of cardiolipin by transferring a phosphatidyl group from a second CDP-diacylglycerol to PG. It requires a divalent metal cation cofactor.

## Reactions among these elements
1. Dihydroxyacetone phosphate + NADH => Glycerol 3-phosphate + NAD; enzyme: Glycerol-3-phosphate dehydrogenase [NAD(+)], cytoplasmic (GPD1)
2. Octanoyl-CoA + Glycerol 3-phosphate => Coenzyme A + LysoPA(8:0/0:0); enzyme: Glycerol-3-phosphate acyltransferase (GPAM)
3. LysoPA(8:0/0:0) + Tridecanoyl-CoA => Coenzyme A + PA(8:0/13:0); enzyme: 1-Acyl-sn-glycerol-3-phosphate acyltransferase epsilon

## Proteins
Glycerol-3-phosphate dehydrogenase [NAD(+)], cytoplasmic (GPD1, P21695); 1-Acyl-sn-glycerol-3-phosphate acyltransferase epsilon (AGPAT5, Q9NUQ2); Phosphatidate cytidylyltransferase 2 (CDS2, O95674); CDP-diacylglycerol--glycerol-3-phosphate 3-phosphatidyltransferase, mitochondrial (PGS1, Q32NB8); Phosphatidylglycerophosphatase and protein-tyrosine phosphatase 1 (PTPMT1, Q8WUK0); Cardiolipin synthase (CRLS1, Q9UJA2); Glycerol-3-phosphate acyltransferase

## Genes in the diagram
GPAM

## Metabolites
Coenzyme A; Cytidine monophosphate; Cytidine triphosphate; Dihydroxyacetone phosphate; Glycerol 3-phosphate; Hydrogen Ion; LysoPA(8:0/0:0); NAD; NADH; Octanoyl-CoA; PA(8:0/13:0); PG(16:0/16:0); Phosphate; Pyrophosphate; Tridecanoyl-CoA; Water

## References
PMID 16678169, PMID 21173190, PMID 22409430, PMID 16460752, PMID 24549054, PMID 7772607, PMID 14702039, PMID 17974005